Fluorobenzoate degradation - Bradyrhizobium sp. RDM4
KEGG pathway brar00364
Organism: Bradyrhizobium sp. RDM4 (Prokaryotes > Bacteria > Alphaproteobacteria > Bradyrhizobium)
Projected from a reference pathway through KEGG orthologs, so not all of it need apply to this organism.
Only part of this genome's gene assignments is listed here.
Class: Metabolism > Xenobiotics biodegradation and metabolism

[Reactions]
Bromoxynil => 3,5-Dibromo-4-hydroxybenzamide. Bromoxynil + H2O <=> 3,5-Dibromo-4-hydroxybenzamide (R07780, EC 4.2.1.84). Catalysed by nitrile hydratase subunit alpha: nthA (ACKN7S_28230).
